A KEGG organism pathway
Organism: Pseudomonas luteola (Prokaryotes > Bacteria > other Gammaproteobacteria > Pseudomonas) (part 3 of 3)
The steps and any description are KEGG's general ones. This genome's genes are matched to them by orthology.

[Further reactions]
* 2,4,6/3,5-Pentahydroxycyclohexanone <=> 3D-3,5/4-Trihydroxycyclohexane-1,2-dione. 2,4,6/3,5-Pentahydroxycyclohexanone <=> 3D-3,5/4-Trihydroxycyclohexane-1,2-dione + H2O (R02782, EC 4.2.1.44). Catalysed by inosose dehydratase: FOB45_05480, iolE (FOB45_08775).
* 3D-3,5/4-Trihydroxycyclohexane-1,2-dione <=> 5-Deoxy-D-glucuronate. 3D-3,5/4-Trihydroxycyclohexane-1,2-dione + H2O <=> 5-Deoxy-D-glucuronate (R08603, EC 3.7.1.22). Catalysed by 3D-(3,5/4)-trihydroxycyclohexane-1,2-dione acylhydrolase (decyclizing): iolD (FOB45_08800).
* 5-Deoxy-D-glucuronate <=> 2-Deoxy-5-keto-D-gluconic acid (R08503, EC 5.3.1.30). Catalysed by 5-deoxy-glucuronate isomerase: iolB (FOB45_08780).
* 2-Deoxy-5-keto-D-gluconic acid <=> 2-Deoxy-5-keto-D-gluconic acid 6-phosphate. 2-Deoxy-5-keto-D-gluconic acid + ATP <=> 2-Deoxy-5-keto-D-gluconic acid 6-phosphate + ADP (R05661, EC 2.7.1.92). Catalysed by 5-dehydro-2-deoxygluconokinase: iolC (FOB45_08770).
* Benzoyl phosphate <=> Benzoate. Benzoyl phosphate + H2O <=> Benzoate + Orthophosphate (R01421, EC 3.6.1.7). Catalysed by acylphosphatase: FOB45_10985.
* Pyridoxamine <=> Pyridoxal. Pyridoxamine + H2O + Oxygen <=> Pyridoxal + Ammonia + Hydrogen peroxide (R01710, EC 1.4.3.5). Catalysed by pyridoxamine 5'-phosphate oxidase: pdxH (FOB45_12150).
* Pyridoxine <=> Pyridoxal. Pyridoxine + Oxygen <=> Pyridoxal + Hydrogen peroxide (R01711, EC 1.4.3.5). Catalysed by pyridoxamine 5'-phosphate oxidase: pdxH.
* L-Homoserine <=> O-Phospho-L-homoserine. ATP + L-Homoserine <=> ADP + O-Phospho-L-homoserine (R01771, EC 2.7.1.39). Catalysed by homoserine kinase type II: FOB45_24235.
* O-Phospho-L-homoserine <=> L-Threonine. O-Phospho-L-homoserine + H2O <=> L-Threonine + Orthophosphate (R01466, EC 4.2.3.1). Catalysed by threonine synthase: FOB45_19025.
* L-Threonine <=> Glycine. L-Threonine <=> Glycine + Acetaldehyde (R00751, EC 4.1.2.48). Catalysed by threonine aldolase: ltaE (FOB45_12210), FOB45_23670.
* L-Homoserine <=> L-Aspartate 4-semialdehyde. L-Homoserine + NAD+ <=> L-Aspartate 4-semialdehyde + NADH + H+ (R01773, EC 1.1.1.3). Catalysed by homoserine dehydrogenase: FOB45_19030.
* L-Homoserine <=> L-Aspartate 4-semialdehyde. L-Homoserine + NADP+ <=> L-Aspartate 4-semialdehyde + NADPH + H+ (R01775, EC 1.1.1.3). Catalysed by homoserine dehydrogenase: FOB45_19030.
* L-Homoserine <=> O-Succinyl-L-homoserine. Succinyl-CoA + L-Homoserine <=> CoA + O-Succinyl-L-homoserine (R01777, EC 2.3.1.46). Catalysed by homoserine O-acetyltransferase/O-succinyltransferase: FOB45_09930.
* Pectin <=> Pectate. Pectin + n H2O <=> n Methanol + Pectate (R02362, EC 3.1.1.11). Catalysed by pectinesterase: FOB45_06315.
* Pectate <=> 4-(4-Deoxy-alpha-D-gluc-4-enuronosyl)-D-galacturonate. Pectate <=> 4-(4-Deoxy-alpha-D-gluc-4-enuronosyl)-D-galacturonate + Pectate (R02361, EC 4.2.2.2). Catalysed by pectate lyase: FOB45_07535, FOB45_07540, FOB45_07545.
* 4-(4-Deoxy-alpha-D-gluc-4-enuronosyl)-D-galacturonate <=> 5-Dehydro-4-deoxy-D-glucuronate. 4-(4-Deoxy-alpha-D-gluc-4-enuronosyl)-D-galacturonate <=> 2 5-Dehydro-4-deoxy-D-glucuronate (R04382, EC 4.2.2.6). Catalysed by oligogalacturonide lyase: FOB45_05155.
* (S)-Lactaldehyde <=> (S)-Lactate. (S)-Lactaldehyde + NAD+ + H2O <=> (S)-Lactate + NADH + H+ (R01446, EC 1.2.1.22). Catalysed by lactaldehyde dehydrogenase / glycolaldehyde dehydrogenase: aldA.
* D-Mannonate <=> D-Fructuronate. D-Mannonate + NAD+ <=> D-Fructuronate + NADH + H+ (R02454, EC 1.1.1.57). Catalysed by fructuronate reductase: FOB45_15530.
* epsilon-Caprolactone <=> 6-Hydroxyhexanoic acid. epsilon-Caprolactone + H2O <=> 6-Hydroxyhexanoic acid (R03751, EC 3.1.1.17). Catalysed by gluconolactonase: FOB45_08305, FOB45_08595.
* 4-Hydroxyphenylacetate <=> 3,4-Dihydroxyphenylacetate. 4-Hydroxyphenylacetate + Oxygen + NADH + H+ <=> 3,4-Dihydroxyphenylacetate + NAD+ + H2O (R02698, EC 1.14.14.9). Catalysed by 4-hydroxyphenylacetate 3-monooxygenase: hpaB (FOB45_04640); flavin reductase (NADH): hpaC (FOB45_04645).
* N-Succinyl-LL-2,6-diaminoheptanedioate <=> LL-2,6-Diaminoheptanedioate. N-Succinyl-LL-2,6-diaminoheptanedioate + H2O <=> Succinate + LL-2,6-Diaminoheptanedioate (R02734, EC 3.5.1.18). Catalysed by succinyl-diaminopimelate desuccinylase: dapE (FOB45_19130).
* LL-2,6-Diaminoheptanedioate <=> meso-2,6-Diaminoheptanedioate (R02735, EC 5.1.1.7). Catalysed by diaminopimelate epimerase: dapF (FOB45_24380).
* meso-2,6-Diaminoheptanedioate <=> L-Lysine. meso-2,6-Diaminoheptanedioate <=> L-Lysine + CO2 (R00451, EC 4.1.1.20). Catalysed by diaminopimelate decarboxylase: lysA (FOB45_24375).
* 4-Hydroxy-3-methoxy-benzaldehyde <=> Vanillate. 4-Hydroxy-3-methoxy-benzaldehyde + NAD+ + H2O <=> Vanillate + NADH + H+ (R05699, EC 1.2.1.67). Catalysed by vanillin dehydrogenase: FOB45_07570.
* Vanillate <=> 3,4-Dihydroxybenzoate. Vanillate + Oxygen + NADH + H+ <=> 3,4-Dihydroxybenzoate + NAD+ + H2O + Formaldehyde (R05274, EC 1.14.13.82). Catalysed by vanillate monooxygenase: FOB45_22220; vanillate monooxygenase ferredoxin subunit: FOB45_22225.
* D-Fructose <=> D-Fructose 1-phosphate. Protein N(pi)-phospho-L-histidine + D-Fructose <=> Protein histidine + D-Fructose 1-phosphate (R03232, EC 2.7.1.202). Catalysed by fructose PTS system EIIBC or EIIC component: FOB45_20895.
* 2-Carboxy-2,5-dihydro-5-oxofuran-2-acetate <=> 3-Carboxy-cis,cis-muconate (R03307, EC 5.5.1.2). Catalysed by 3-carboxy-cis,cis-muconate cycloisomerase: FOB45_09645.
* 2-Carboxy-2,5-dihydro-5-oxofuran-2-acetate <=> 2-Oxo-2,3-dihydrofuran-5-acetate. 2-Carboxy-2,5-dihydro-5-oxofuran-2-acetate <=> 2-Oxo-2,3-dihydrofuran-5-acetate + CO2 (R03470, EC 4.1.1.44). Catalysed by 4-carboxymuconolactone decarboxylase: FOB45_05865, pcaC (FOB45_09655).
* 3-Hydroxy-3-(4-methylpent-3-en-1-yl)glutaryl-CoA <=> 7-Methyl-3-oxo-6-octenoyl-CoA. 3-Hydroxy-3-(4-methylpent-3-en-1-yl)glutaryl-CoA <=> 7-Methyl-3-oxo-6-octenoyl-CoA + Acetate (R08090, EC 4.1.3.4). Catalysed by hydroxymethylglutaryl-CoA lyase: FOB45_15390.
* 7-Methyl-3-oxo-6-octenoyl-CoA <=> 5-Methylhex-4-enoyl-CoA + Acetyl-CoA. 7-Methyl-3-oxo-6-octenoyl-CoA + CoA <=> 5-Methylhex-4-enoyl-CoA + Acetyl-CoA (R08091, EC 2.3.1.16). Catalysed by acetyl-CoA acyltransferase: fadA.
* (2E)-5-Methylhexa-2,4-dienoyl-CoA <=> 3-Hydroxy-5-methylhex-4-enoyl-CoA. (2E)-5-Methylhexa-2,4-dienoyl-CoA + H2O <=> 3-Hydroxy-5-methylhex-4-enoyl-CoA (R08093, EC 4.2.1.17). Catalysed by enoyl-CoA hydratase: FOB45_15785; 3-hydroxyacyl-CoA dehydrogenase / enoyl-CoA hydratase / 3-hydroxybutyryl-CoA epimerase / enoyl-CoA isomerase: fadB.
* 3-Hydroxy-5-methylhex-4-enoyl-CoA <=> 5-Methyl-3-oxo-4-hexenoyl-CoA. 3-Hydroxy-5-methylhex-4-enoyl-CoA + NAD+ <=> 5-Methyl-3-oxo-4-hexenoyl-CoA + NADH + H+ (R08094, EC 1.1.1.35). Catalysed by 3-hydroxyacyl-CoA dehydrogenase / enoyl-CoA hydratase / 3-hydroxybutyryl-CoA epimerase / enoyl-CoA isomerase: fadB.
* 5-Methyl-3-oxo-4-hexenoyl-CoA <=> 3-Methylcrotonyl-CoA. 5-Methyl-3-oxo-4-hexenoyl-CoA + CoA <=> 3-Methylcrotonyl-CoA + Acetyl-CoA (R08095, EC 2.3.1.16). Catalysed by acetyl-CoA acyltransferase: fadA.
* (S)-4-Hydroxymandelate <=> 4-Hydroxyphenylglyoxylate. (S)-4-Hydroxymandelate + Acceptor <=> 4-Hydroxyphenylglyoxylate + Reduced acceptor (R04160, EC 1.1.99.31). Catalysed by (S)-mandelate dehydrogenase: FOB45_03525.
* 4-Hydroxyphenylglyoxylate <=> 4-Hydroxybenzaldehyde. 4-Hydroxyphenylglyoxylate <=> 4-Hydroxybenzaldehyde + CO2 (R02672, EC 4.1.1.7). Catalysed by benzoylformate decarboxylase: FOB45_26525.
* O-Phospho-L-serine <=> 3-Phosphonooxypyruvate. O-Phospho-L-serine + 2-Oxoglutarate <=> 3-Phosphonooxypyruvate + L-Glutamate (R04173, EC 2.6.1.52). Catalysed by phosphoserine aminotransferase: serC (FOB45_17715).
* 2,3,4,5-Tetrahydrodipicolinate <=> (2S,4S)-4-Hydroxy-2,3,4,5-tetrahydrodipicolinate. 2,3,4,5-Tetrahydrodipicolinate + NAD+ + H2O <=> (2S,4S)-4-Hydroxy-2,3,4,5-tetrahydrodipicolinate + NADH + H+ (R04198, EC 1.17.1.8). Catalysed by 4-hydroxy-tetrahydrodipicolinate reductase: dapB (FOB45_23030).
* 2,3,4,5-Tetrahydrodipicolinate <=> (2S,4S)-4-Hydroxy-2,3,4,5-tetrahydrodipicolinate. 2,3,4,5-Tetrahydrodipicolinate + NADP+ + H2O <=> (2S,4S)-4-Hydroxy-2,3,4,5-tetrahydrodipicolinate + NADPH + H+ (R04199, EC 1.17.1.8). Catalysed by 4-hydroxy-tetrahydrodipicolinate reductase: dapB.
* 3-Chloro-cis,cis-muconate <=> Protoanemonin. 3-Chloro-cis,cis-muconate <=> Protoanemonin + Hydrochloric acid + CO2 (R05390, EC 5.5.1.1). Catalysed by muconate cycloisomerase: FOB45_00380.
* Protoanemonin <=> cis-Acetylacrylate. Protoanemonin + H2O <=> cis-Acetylacrylate (R05510, EC 3.1.1.45). Catalysed by carboxymethylenebutenolidase: FOB45_06095.
* 2-Pyrone-4,6-dicarboxylate <=> (1E)-4-Oxobut-1-ene-1,2,4-tricarboxylate. 2-Pyrone-4,6-dicarboxylate + H2O <=> (1E)-4-Oxobut-1-ene-1,2,4-tricarboxylate (R04277, EC 3.1.1.57). Catalysed by 2-pyrone-4,6-dicarboxylate lactonase: FOB45_15885.
* 2,3,4,5-Tetrahydrodipicolinate <=> N-Succinyl-2-L-amino-6-oxoheptanedioate. Succinyl-CoA + 2,3,4,5-Tetrahydrodipicolinate + H2O <=> CoA + N-Succinyl-2-L-amino-6-oxoheptanedioate (R04365, EC 2.3.1.117). Catalysed by 2,3,4,5-tetrahydropyridine-2,6-dicarboxylate N-succinyltransferase: dapD (FOB45_20155).
* N-Succinyl-LL-2,6-diaminoheptanedioate <=> N-Succinyl-2-L-amino-6-oxoheptanedioate. N-Succinyl-LL-2,6-diaminoheptanedioate + 2-Oxoglutarate <=> N-Succinyl-2-L-amino-6-oxoheptanedioate + L-Glutamate (R04475, EC 2.6.1.17). Catalysed by acetylornithine/N-succinyldiaminopimelate aminotransferase: FOB45_06645; N-succinyldiaminopimelate aminotransferase: dapC (FOB45_20120).
* (1E,3E)-4-Hydroxybuta-1,3-diene-1,2,4-tricarboxylate <=> (1E)-4-Oxobut-1-ene-1,2,4-tricarboxylate. (1E)-4-Oxobut-1-ene-1,2,4-tricarboxylate <=> (1E,3E)-4-Hydroxybuta-1,3-diene-1,2,4-tricarboxylate (R07839, EC 5.3.2.8). Catalysed by 4-oxalomesaconate tautomerase: FOB45_15895.
* cis-4-Carboxymethylenebut-2-en-4-olide <=> 2-Maleylacetate. cis-4-Carboxymethylenebut-2-en-4-olide + H2O <=> 2-Maleylacetate (R03893, EC 3.1.1.45). Catalysed by carboxymethylenebutenolidase: FOB45_06095.
* 4-Methylmuconolactone <=> 3-Methylmuconolactone (R04510, EC 5.4.99.14). Catalysed by 4-carboxymethyl-4-methylbutenolide mutase: FOB45_02090.
* Chloroacetaldehyde <=> Chloroacetic acid. Chloroacetaldehyde + NAD+ + H2O <=> Chloroacetic acid + NADH + H+ (R05286, EC 1.2.1.3). Catalysed by aldehyde dehydrogenase (NAD+): FOB45_26515.
* Chloroacetic acid <=> Glycolate. Chloroacetic acid + H2O <=> Glycolate + Hydrochloric acid (R05287, EC 3.8.1.2, 3.8.1.3). Catalysed by 2-haloacid dehalogenase: FOB45_10815, FOB45_11720; haloacetate dehalogenase: FOB45_04980, FOB45_24525.
* 4-Methylmuconolactone <=> 3-Methyl-cis,cis-hexadienedioate (R05300, EC 5.5.1.1). Catalysed by muconate cycloisomerase: FOB45_00380.
* trans-3-Chloro-2-propene-1-ol <=> trans-3-Chloroallyl aldehyde. trans-3-Chloro-2-propene-1-ol + NAD+ <=> trans-3-Chloroallyl aldehyde + NADH + H+ (R05233, EC 1.1.1.1). Catalysed by S-(hydroxymethyl)glutathione dehydrogenase / alcohol dehydrogenase: FOB45_19980; alcohol dehydrogenase, propanol-preferring: adhP.
* trans-3-Chloroallyl aldehyde <=> trans-3-Chloroacrylic acid. trans-3-Chloroallyl aldehyde + H2O <=> trans-3-Chloroacrylic acid + 2 H+ (R05237, EC 1.2.1.3). Catalysed by aldehyde dehydrogenase (NAD+): FOB45_26515.
* cis-3-Chloro-2-propene-1-ol <=> cis-3-Chloroallyl aldehyde. cis-3-Chloro-2-propene-1-ol + NAD+ <=> cis-3-Chloroallyl aldehyde + NADH + H+ (R05234, EC 1.1.1.1). Catalysed by S-(hydroxymethyl)glutathione dehydrogenase / alcohol dehydrogenase: FOB45_19980; alcohol dehydrogenase, propanol-preferring: adhP.
* cis-3-Chloroallyl aldehyde <=> cis-3-Chloroacrylic acid. cis-3-Chloroallyl aldehyde + H2O <=> cis-3-Chloroacrylic acid + 2 H+ (R05238, EC 1.2.1.3). Catalysed by aldehyde dehydrogenase (NAD+): FOB45_26515.
* 4-Hydroxyphthalate <=> 3-Hydroxybenzoate. 4-Hydroxyphthalate <=> 3-Hydroxybenzoate + CO2 (R05375, EC 4.1.1.55). Catalysed by 4,5-dihydroxyphthalate decarboxylase: FOB45_02780.
* Phenylacetaldehyde <=> Phenylacetic acid. Phenylacetaldehyde + NAD+ + H2O <=> Phenylacetic acid + NADH + H+ (R02536, EC 1.2.1.39). Catalysed by phenylacetaldehyde dehydrogenase: FOB45_04700.
* Benzoylacetyl-CoA <=> Benzoyl-CoA. Benzoylacetyl-CoA + CoA <=> Benzoyl-CoA + Acetyl-CoA (R05506, EC 2.3.1.16). Catalysed by acetyl-CoA acyltransferase: fadA.
* 4-Chlorocatechol <=> 3-Chloro-cis,cis-muconate. 4-Chlorocatechol + Oxygen <=> 3-Chloro-cis,cis-muconate (R04258, EC 1.13.11.1). Catalysed by catechol 1,2-dioxygenase: catA.
* cis-2-Chloro-4-carboxymethylenebut-2-en-1,4-olide <=> 2-Chloromaleylacetate. cis-2-Chloro-4-carboxymethylenebut-2-en-1,4-olide + H2O <=> 2-Chloromaleylacetate (R05511, EC 3.1.1.45). Catalysed by carboxymethylenebutenolidase: FOB45_06095.
* trans-4-Carboxymethylenebut-2-en-4-olide <=> 2-Maleylacetate. trans-4-Carboxymethylenebut-2-en-4-olide + H2O <=> 2-Maleylacetate (R06838, EC 3.1.1.45). Catalysed by carboxymethylenebutenolidase: FOB45_06095.
* Urea-1-carboxylate <=> CO2. Urea-1-carboxylate + H2O <=> 2 CO2 + 2 Ammonia (R00005, EC 3.5.1.54). Catalysed by allophanate hydrolase: atzF (FOB45_03030), atzF (FOB45_19205).
* Biuret <=> Urea-1-carboxylate. Biuret + H2O <=> Urea-1-carboxylate + Ammonia (R05563, EC 3.5.1.84). Catalysed by biuret amidohydrolase: FOB45_02995, FOB45_03005.
* D-Mannonate <=> 2-Dehydro-3-deoxy-D-gluconate. D-Mannonate <=> 2-Dehydro-3-deoxy-D-gluconate + H2O (R05606, EC 4.2.1.8). Catalysed by mannonate dehydratase: uxuA (FOB45_15525); mannonate dehydratase: FOB45_15550.
* Ferulate <=> Feruloyl-CoA. Ferulate + CoA + ATP <=> Feruloyl-CoA + Products of ATP breakdown (R05744, EC 6.2.1.34). Catalysed by trans-feruloyl-CoA synthase: FOB45_07575.
* N-Cyclohexylformamide <=> Cyclohexyl isocyanide. N-Cyclohexylformamide <=> Cyclohexyl isocyanide + H2O (R05771, EC 4.2.1.103). Catalysed by cyclohexyl-isocyanide hydratase: FOB45_02625.
* 2,5-Dichloro-carboxymethylenebut-2-en-4-olide <=> 2,5-Dichloro-4-oxohex-2-enedioate. 2,5-Dichloro-carboxymethylenebut-2-en-4-olide + H2O <=> 2,5-Dichloro-4-oxohex-2-enedioate (R06835, EC 3.1.1.45). Catalysed by carboxymethylenebutenolidase: FOB45_06095.
* 4-Hydroxyphenacyl alcohol <=> 4-Hydroxybenzoate. 4-Hydroxyphenacyl alcohol + Oxygen <=> 4-Hydroxybenzoate + Formate (R01305, EC 1.13.11.41). Catalysed by 2,4'-dihydroxyacetophenone dioxygenase: FOB45_08380.
* 1-Hydroxymethylnaphthalene <=> 1-Naphthaldehyde. 1-Hydroxymethylnaphthalene + NAD+ <=> 1-Naphthaldehyde + NADH + H+ (R06917, EC 1.1.1.1). Catalysed by S-(hydroxymethyl)glutathione dehydrogenase / alcohol dehydrogenase: FOB45_19980; alcohol dehydrogenase, propanol-preferring: adhP.
* (2-Naphthyl)methanol <=> 2-Naphthaldehyde. (2-Naphthyl)methanol + NAD+ <=> 2-Naphthaldehyde + NADH + H+ (R06927, EC 1.1.1.1). Catalysed by S-(hydroxymethyl)glutathione dehydrogenase / alcohol dehydrogenase: FOB45_19980; alcohol dehydrogenase, propanol-preferring: adhP.
* 2-Phenylacetamide <=> Phenylacetic acid. 2-Phenylacetamide + H2O <=> Phenylacetic acid + Ammonia (R02540, EC 3.5.1.4). Catalysed by amidase: FOB45_03700, FOB45_03785, FOB45_04630, FOB45_05945.
* (S)-Mandelate <=> alpha-Oxo-benzeneacetic acid. (S)-Mandelate + FMN <=> alpha-Oxo-benzeneacetic acid + Reduced FMN (R07664, EC 1.1.99.31). Catalysed by (S)-mandelate dehydrogenase: FOB45_03525.
* alpha-Oxo-benzeneacetic acid <=> Benzaldehyde. alpha-Oxo-benzeneacetic acid <=> Benzaldehyde + CO2 (R01764, EC 4.1.1.7). Catalysed by benzoylformate decarboxylase: FOB45_26525.
* Benzamide <=> Benzoate. Benzamide + H2O <=> Benzoate + Ammonia (R05590, EC 3.5.1.4). Catalysed by amidase: FOB45_03700, FOB45_03785, FOB45_04630, FOB45_05945.
* Trinitrotoluene <=> 4-Hydroxylamino-2,6-dinitrotoluene. Trinitrotoluene + 2 NADPH + 2 H+ <=> 4-Hydroxylamino-2,6-dinitrotoluene + 2 NADP+ + H2O (R08014, EC 1.-.-.-). Catalysed by nitroreductase / dihydropteridine reductase: nfsB (FOB45_06490); N-ethylmaleimide reductase: FOB45_06905.
* Trinitrotoluene <=> 4-Hydroxylamino-2,6-dinitrotoluene. Trinitrotoluene + 2 NADH + 2 H+ <=> 4-Hydroxylamino-2,6-dinitrotoluene + 2 NAD+ + H2O (R08017, EC 1.-.-.-). Catalysed by nitroreductase / dihydropteridine reductase: nfsB; N-ethylmaleimide reductase: FOB45_06905.
* Trinitrotoluene <=> 2-Hydroxylamino-4,6-dinitrotoluene. Trinitrotoluene + 2 NADH + 2 H+ <=> 2-Hydroxylamino-4,6-dinitrotoluene + 2 NAD+ + H2O (R08042, EC 1.-.-.-). Catalysed by nitroreductase / dihydropteridine reductase: nfsB; N-ethylmaleimide reductase: FOB45_06905.
* 2-Fluorobenzoate <=> 2-Fluorocyclohexadiene-cis,cis-1,2-diol-1-carboxylate. 2-Fluorobenzoate + NADH + H+ + Oxygen <=> 2-Fluorocyclohexadiene-cis,cis-1,2-diol-1-carboxylate + NAD+ (R08100, EC 1.14.12.10). Catalysed by benzoate/toluate 1,2-dioxygenase subunit alpha: FOB45_00430; benzoate/toluate 1,2-dioxygenase subunit beta: benB; benzoate/toluate 1,2-dioxygenase reductase component: FOB45_00440.
* 2-Fluorobenzoate <=> 6-Fluorocyclohexadiene-cis,cis-1,2-diol-1-carboxylate. 2-Fluorobenzoate + NADH + H+ + Oxygen <=> 6-Fluorocyclohexadiene-cis,cis-1,2-diol-1-carboxylate + NAD+ (R08101, EC 1.14.12.10). Catalysed by benzoate/toluate 1,2-dioxygenase subunit alpha: FOB45_00430; benzoate/toluate 1,2-dioxygenase subunit beta: benB; benzoate/toluate 1,2-dioxygenase reductase component: FOB45_00440.
* 3-Fluorocatechol <=> 2-Fluoro-cis,cis-muconate. 3-Fluorocatechol + Oxygen <=> 2-Fluoro-cis,cis-muconate (R08114, EC 1.13.11.1). Catalysed by catechol 1,2-dioxygenase: catA.
* 5-Fluoromuconolactone <=> 2-Maleylacetate. 5-Fluoromuconolactone + H2O <=> 2-Maleylacetate + Hydrofluoric acid (R08120, EC 3.1.1.45). Catalysed by carboxymethylenebutenolidase: FOB45_06095.
* 4-Fluorocatechol <=> 3-Fluoro-cis,cis-muconate. 4-Fluorocatechol + Oxygen <=> 3-Fluoro-cis,cis-muconate (R08115, EC 1.13.11.1). Catalysed by catechol 1,2-dioxygenase: catA.
* 3-Fluoro-cis,cis-muconate <=> 4-Fluoromuconolactone (R08116, EC 5.5.1.1). Catalysed by muconate cycloisomerase: FOB45_00380.
* 4-Fluoromuconolactone <=> 2-Maleylacetate. 4-Fluoromuconolactone + H2O <=> 2-Maleylacetate + Hydrofluoric acid (R08121, EC 3.1.1.45). Catalysed by carboxymethylenebutenolidase: FOB45_06095.
* 3-Fluorobenzoate <=> 3-Fluorocyclohexadiene-cis,cis-1,2-diol-1-carboxylate. 3-Fluorobenzoate + NADH + Oxygen + H+ <=> 3-Fluorocyclohexadiene-cis,cis-1,2-diol-1-carboxylate + NAD+ (R08108, EC 1.14.12.10). Catalysed by benzoate/toluate 1,2-dioxygenase subunit alpha: FOB45_00430; benzoate/toluate 1,2-dioxygenase subunit beta: benB; benzoate/toluate 1,2-dioxygenase reductase component: FOB45_00440.
* 3-Fluorocyclohexadiene-cis,cis-1,2-diol-1-carboxylate <=> 3-Fluorocatechol. 3-Fluorocyclohexadiene-cis,cis-1,2-diol-1-carboxylate + NAD+ <=> 3-Fluorocatechol + NADH + CO2 + H+ (R08111, EC 1.3.1.25). Catalysed by dihydroxycyclohexadiene carboxylate dehydrogenase: FOB45_00445.
* 3-Fluorobenzoate <=> 5-Fluorocyclohexadiene-cis,cis-1,2-diol-1-carboxylate. 3-Fluorobenzoate + NADH + H+ + Oxygen <=> 5-Fluorocyclohexadiene-cis,cis-1,2-diol-1-carboxylate + NAD+ (R08109, EC 1.14.12.10). Catalysed by benzoate/toluate 1,2-dioxygenase subunit alpha: FOB45_00430; benzoate/toluate 1,2-dioxygenase subunit beta: benB; benzoate/toluate 1,2-dioxygenase reductase component: FOB45_00440.
* 5-Fluorocyclohexadiene-cis,cis-1,2-diol-1-carboxylate <=> 4-Fluorocatechol. 5-Fluorocyclohexadiene-cis,cis-1,2-diol-1-carboxylate + NAD+ <=> 4-Fluorocatechol + NADH + CO2 + H+ (R08112, EC 1.3.1.25). Catalysed by dihydroxycyclohexadiene carboxylate dehydrogenase: FOB45_00445.
* 4-Fluorobenzoate <=> 4-Fluorocyclohexadiene-cis,cis-1,2-diol-1-carboxylate. 4-Fluorobenzoate + NADH + H+ + Oxygen <=> 4-Fluorocyclohexadiene-cis,cis-1,2-diol-1-carboxylate + NAD+ (R08110, EC 1.14.12.10). Catalysed by benzoate/toluate 1,2-dioxygenase subunit alpha: FOB45_00430; benzoate/toluate 1,2-dioxygenase subunit beta: benB; benzoate/toluate 1,2-dioxygenase reductase component: FOB45_00440.
* 4-Fluorocyclohexadiene-cis,cis-1,2-diol-1-carboxylate <=> 4-Fluorocatechol. 4-Fluorocyclohexadiene-cis,cis-1,2-diol-1-carboxylate + NAD+ <=> 4-Fluorocatechol + NADH + CO2 + H+ (R08113, EC 1.3.1.25). Catalysed by dihydroxycyclohexadiene carboxylate dehydrogenase: FOB45_00445.
* L-Fucose <=> L-Fucono-1,5-lactone. L-Fucose + NAD+ <=> L-Fucono-1,5-lactone + NADH + H+ (R08926, EC 1.1.1.122). Catalysed by D-threo-aldose 1-dehydrogenase: FOB45_19235.
* L-Fucono-1,5-lactone <=> L-Fuconate. L-Fucono-1,5-lactone + H2O <=> L-Fuconate (R10689, EC 3.1.1.120). Catalysed by L-fucono-1,5-lactonase: FOB45_19500.
* L-Fuconate <=> 2-Dehydro-3-deoxy-L-fuconate. L-Fuconate <=> 2-Dehydro-3-deoxy-L-fuconate + H2O (R03688, EC 4.2.1.68). Catalysed by L-fuconate dehydratase: FOB45_19495.
* 2-Dehydro-3-deoxy-L-fuconate <=> 2,4-Diketo-3-deoxy-L-fuconate. 2-Dehydro-3-deoxy-L-fuconate + NAD+ <=> 2,4-Diketo-3-deoxy-L-fuconate + NADH + H+ (R10690, EC 1.1.1.434). Catalysed by 2-dehydro-3-deoxy-L-fuconate 4-dehydrogenase: FOB45_19485.
* Tetrachlorocatechol <=> Tetrachloro-cis,cis-muconate. Tetrachlorocatechol + Oxygen <=> Tetrachloro-cis,cis-muconate (R09134, EC 1.13.11.1). Catalysed by catechol 1,2-dioxygenase: catA.
* 2,3,5-Trichlorodienelactone <=> 2,3,5-Trichloromaleylacetate. 2,3,5-Trichlorodienelactone + H2O <=> 2,3,5-Trichloromaleylacetate (R09136, EC 3.1.1.45). Catalysed by carboxymethylenebutenolidase: FOB45_06095.
* 3-Chloro-2-methyldienelactone <=> 3-Chloro-2-methylmaleylacetate. 3-Chloro-2-methyldienelactone + H2O <=> 3-Chloro-2-methylmaleylacetate (R09220, EC 3.1.1.45). Catalysed by carboxymethylenebutenolidase: FOB45_06095.
* 2-Chloro-5-methyl-cis-dienelactone <=> 2-Chloro-5-methylmaleylacetate. 2-Chloro-5-methyl-cis-dienelactone + H2O <=> 2-Chloro-5-methylmaleylacetate (R09222, EC 3.1.1.45). Catalysed by carboxymethylenebutenolidase: FOB45_06095.
* Gallate <=> (1E)-4-Oxobut-1-ene-1,2,4-tricarboxylate. Gallate + Oxygen <=> (1E)-4-Oxobut-1-ene-1,2,4-tricarboxylate (R09565, EC 1.13.11.57). Catalysed by gallate dioxygenase: FOB45_15920.
* Ethanol <=> Acetaldehyde. Ethanol + Ubiquinone <=> Acetaldehyde + Ubiquinol (R09479, EC 1.1.5.5). Catalysed by alcohol dehydrogenase (quinone), cytochrome c subunit: FOB45_23865.
* 1D-chiro-Inositol <=> 1-Keto-D-chiro-inositol. 1D-chiro-Inositol + NAD+ <=> 1-Keto-D-chiro-inositol + NADH + H+ (R09951, EC 1.1.1.369). Catalysed by myo-inositol 2-dehydrogenase / D-chiro-inositol 1-dehydrogenase: FOB45_08805.
* 1-Keto-D-chiro-inositol <=> 2,4,6/3,5-Pentahydroxycyclohexanone (R09952, EC 5.3.99.11). Catalysed by 2-keto-myo-inositol isomerase: FOB45_08795.
* Methanesulfonic acid <=> Sulfite. Methanesulfonic acid + Reduced FMN + Oxygen <=> FMN + Sulfite + H2O + Formaldehyde (R10206, EC 1.14.14.34, 1.14.14.5). Catalysed by FMN reductase: ssuE (FOB45_07875); alkanesulfonate monooxygenase: ssuD (FOB45_07890).
* Oxamate <=> Ammonia + Oxalate. Oxamate + H2O <=> Oxalate + Ammonia (R11617, EC 3.5.1.126). Catalysed by oxamate amidohydrolase: FOB45_23945.
* beta-L-Fucopyranose <=> L-Fucono-1,5-lactone. beta-L-Fucopyranose + NADP+ <=> L-Fucono-1,5-lactone + NADPH + H+ (R13105, EC 1.1.1.435). Catalysed by L-fucose dehydrogenase: FOB45_19505.
* 3,24-Dioxocholest-4-en-26-oyl-CoA <=> 3-Oxochol-4-en-24-oyl-CoA. 3,24-Dioxocholest-4-en-26-oyl-CoA + CoA <=> 3-Oxochol-4-en-24-oyl-CoA + Propanoyl-CoA (R13467, EC 2.3.1.16). Catalysed by acetyl-CoA acyltransferase: fadA.
* 3,22-Dioxochol-4-en-24-oyl-CoA <=> 3-Oxopregnene-20-carboxyl-CoA. 3,22-Dioxochol-4-en-24-oyl-CoA + CoA <=> 3-Oxopregnene-20-carboxyl-CoA + Acetyl-CoA (R13471, EC 2.3.1.16). Catalysed by acetyl-CoA acyltransferase: fadA.
* 3-[(3aS,4S,5R,7aS)-5-Hydroxy-7a-methyl-1-oxooctahydro-1H-inden-4-yl]-3-oxopropanoyl-CoA <=> (3aS,4S,5R,7aS)-5-Hydroxy-7a-methyl-1-oxooctahydro-1H-indene-4-carboxyl-CoA + Acetyl-CoA. 3-[(3aS,4S,5R,7aS)-5-Hydroxy-7a-methyl-1-oxooctahydro-1H-inden-4-yl]-3-oxopropanoyl-CoA + CoA <=> (3aS,4S,5R,7aS)-5-Hydroxy-7a-methyl-1-oxooctahydro-1H-indene-4-carboxyl-CoA + Acetyl-CoA (R13479, EC 2.3.1.16). Catalysed by acetyl-CoA acyltransferase: fadA.
* 9-Carboxy-6-methyl-3,7-dioxononanoyl-CoA <=> 7-Carboxy-4-methyl-5-oxoheptanoyl-CoA. 9-Carboxy-6-methyl-3,7-dioxononanoyl-CoA + CoA <=> 7-Carboxy-4-methyl-5-oxoheptanoyl-CoA + Acetyl-CoA (R13483, EC 2.3.1.16). Catalysed by acetyl-CoA acyltransferase: fadA.
* Guanidine <=> Carboxyguanidine. ATP + Guanidine + HCO3- <=> ADP + Orthophosphate + Carboxyguanidine (R13626, EC 6.3.4.26). Catalysed by urea/guanidine carboxylase: uca (FOB45_19200).

[Other genes on the map]
* fdx (FOB45_20370): ISC system 2Fe-2S type ferredoxin [K04755]
* FOB45_07565: p-hydroxycinnamoyl CoA hydratase/lyase [K18383; EC 4.1.2.61]

Name of this pathway: Microbial metabolism in diverse environments - Pseudomonas luteola
KEGG pathway plul01120

[Modules complete in this genome]
* Pentose phosphate pathway (Pentose phosphate cycle) (M00004)
* Pentose phosphate pathway, oxidative phase, glucose-6P => ribulose-5P (M00006)
* Pentose phosphate pathway, non-oxidative phase, fructose-6P => ribose-5P (M00007)
* Entner-Doudoroff pathway, glucose-6P => glyceraldehyde-3P + pyruvate (M00008)
* Assimilatory sulfate reduction, sulfate => H2S (M00176)
* Homoprotocatechuate degradation, homoprotocatechuate => 2-oxohept-3-enedioate (M00533)
* Assimilatory nitrate reduction, nitrate => ammonia (M00531)
* Benzoate degradation, benzoate => catechol / methylbenzoate => methylcatechol (M00551)
* Catechol ortho-cleavage, catechol => 3-oxoadipate (M00568)
* Phthalate degradation, phthalate => protocatechuate (M00623)
* Methylcitrate cycle (M00982)
